One subsystem of KBase model GCF_001457475.1, a genome-scale metabolic model of Achromobacter xylosoxidans: 5 reactions and 3 genes.
The model file names no subsystems; reactions are grouped by the subsystem or pathway that their identifiers have in BiGG, VMH, KEGG or MetaCyc, so a group may be only a fragment of its pathway.

- H2O + Maltose => 2 D-Glucose in the cytosol. maltose glucohydrolase (EC 3.2.1.20), encoded by AT699_RS04150.
- Maltose + Maltotetraose <=> D-Glucose + Maltopentaose in the cytosol. Amylomaltase (maltotetraose) (EC 2.4.1.25, 2.4.1.8, 3.2.1.20), encoded by AT699_RS20940.
- Maltose + Maltopentaose <=> D-Glucose + Maltohexaose in the cytosol. Amylomaltase (maltopentaose) (EC 2.4.1.25, 2.4.1.8, 3.2.1.20), encoded by AT699_RS20940.
- Maltose + Amylotriose <=> D-Glucose + Maltotetraose in the cytosol. Amylomaltase (maltotriose) (EC 2.4.1.25, 2.4.1.8, 3.2.1.20), encoded by AT699_RS20940.
- Maltose <=> TRHL in the cytosol. Maltose alpha-D-glucosylmutase (EC 5.4.99.16), encoded by AT699_RS20920.

Genes: AT699_RS04150, AT699_RS20940, AT699_RS20920

Subsystem: Starch and sucrose metabolism